Pyruvate metabolism - Escherichia coli O55:H7 CB9615 (EPEC)
KEGG pathway eok00620
Organism: Escherichia coli O55:H7 CB9615 (EPEC) (Prokaryotes > Bacteria > Enterobacteria > Escherichia)
Projected from a reference pathway through KEGG orthologs, so not all of it need apply to this organism.
Class: Metabolism > Carbohydrate metabolism

[Pyruvate oxidation, pyruvate => acetyl-CoA (module M00307, complete in this genome)]
(1) Pyruvate + Thiamin diphosphate => 2-(alpha-Hydroxyethyl)thiamine diphosphate. Pyruvate + Thiamin diphosphate <=> 2-(alpha-Hydroxyethyl)thiamine diphosphate + CO2 (R00014, EC 1.2.4.1). Catalysed by pyruvate dehydrogenase E1 component: aceE (G2583_0118).
(2) 2-(alpha-Hydroxyethyl)thiamine diphosphate + Enzyme N6-(lipoyl)lysine <=> [Dihydrolipoyllysine-residue acetyltransferase] S-acetyldihydrolipoyllysine + Thiamin diphosphate (R03270, EC 1.2.4.1). Catalysed by pyruvate dehydrogenase E1 component: aceE.
(3) [Dihydrolipoyllysine-residue acetyltransferase] S-acetyldihydrolipoyllysine <=> Acetyl-CoA + Enzyme N6-(dihydrolipoyl)lysine. Acetyl-CoA + Enzyme N6-(dihydrolipoyl)lysine <=> CoA + [Dihydrolipoyllysine-residue acetyltransferase] S-acetyldihydrolipoyllysine (R02569, EC 2.3.1.12). Catalysed by pyruvate dehydrogenase E2 component (dihydrolipoyllysine-residue acetyltransferase): aceF (G2583_0119).
Alternative to steps 1-3: Pyruvate => Acetyl-CoA. Pyruvate + CoA + NAD+ <=> Acetyl-CoA + CO2 + NADH + H+ (R00209, EC 1.2.1.104). Catalysed by pyruvate dehydrogenase E1 component: aceE; dihydrolipoyl dehydrogenase: lpd (G2583_0120); pyruvate dehydrogenase E2 component (dihydrolipoyllysine-residue acetyltransferase): aceF. Alternatively: 2 Reduced ferredoxin + Acetyl-CoA + CO2 + 2 H+ <=> 2 Oxidized ferredoxin + Pyruvate + CoA (R01196, EC 1.2.7.1). Catalysed by pyruvate-ferredoxin/flavodoxin oxidoreductase: ydbK (G2583_1754). Alternatively: Pyruvate + CoA + Oxidized flavodoxin <=> Acetyl-CoA + CO2 + Reduced flavodoxin (R10866, EC 1.2.8.1). Catalysed by pyruvate-ferredoxin/flavodoxin oxidoreductase: ydbK.
(4) Enzyme N6-(dihydrolipoyl)lysine <=> Enzyme N6-(lipoyl)lysine. Enzyme N6-(dihydrolipoyl)lysine + NAD+ <=> Enzyme N6-(lipoyl)lysine + NADH + H+ (R07618, EC 1.8.1.4). Catalysed by dihydrolipoyl dehydrogenase: lpd.

[Phosphate acetyltransferase-acetate kinase pathway, acetyl-CoA => acetate (module M00579, complete in this genome)]
(1) Acetyl-CoA <=> Acetyl phosphate. Acetyl-CoA + Orthophosphate <=> CoA + Acetyl phosphate (R00230, EC 2.3.1.8). Catalysed by phosphotransacetylase: eutD (G2583_2980); phosphate acetyltransferase: pta (G2583_2834).
(2) Acetyl phosphate <=> Acetate. ATP + Acetate <=> ADP + Acetyl phosphate (R00315, EC 2.7.2.1). Catalysed by acetate kinase: ackA (G2583_2833).

[CAM (Crassulacean acid metabolism), dark (module M00168, complete in this genome)]
(1) Phosphoenolpyruvate + CO2 => Oxaloacetate. Orthophosphate + Oxaloacetate <=> H2O + Phosphoenolpyruvate + CO2 (R00345, EC 4.1.1.31). Catalysed by phosphoenolpyruvate carboxylase: ppc (G2583_4768).
(2) Oxaloacetate <=> (S)-Malate. (S)-Malate + NAD+ <=> Oxaloacetate + NADH + H+ (R00342, EC 1.1.1.37). Catalysed by malate dehydrogenase: mdh (G2583_3956).

[Further reactions]
(S)-Malate <=> Pyruvate + CO2. (S)-Malate + NADP+ <=> Pyruvate + CO2 + NADPH + H+ (R00216, EC 1.1.1.40). Catalysed by malate dehydrogenase (oxaloacetate-decarboxylating)(NADP+): maeB (G2583_2985).
Pyruvate <=> Phosphoenolpyruvate. ATP + Pyruvate + H2O <=> AMP + Phosphoenolpyruvate + Orthophosphate (R00199, EC 2.7.9.2). Catalysed by pyruvate, water dikinase: pps (G2583_2099).
Phosphoenolpyruvate => Pyruvate. ATP + Pyruvate <=> ADP + Phosphoenolpyruvate (R00200, EC 2.7.1.40). Catalysed by pyruvate kinase: pykF (G2583_2071), pykA (G2583_2306).
Acetyl phosphate => Acetate. Acetyl phosphate + H2O <=> Acetate + Orthophosphate (R00317, EC 3.6.1.7). Catalysed by acylphosphatase: yccX (G2583_1203).
Acetyl-CoA + Formate <=> Pyruvate. Acetyl-CoA + Formate <=> CoA + Pyruvate (R00212, EC 2.3.1.54). Catalysed by formate C-acetyltransferase: pflB (G2583_1138), tdcE (G2583_3836).
Acetate <=> Acetyl adenylate. ATP + Acetate <=> Diphosphate + Acetyl adenylate (R00316, EC 6.2.1.1). Catalysed by acetyl-CoA synthetase: acs (G2583_4894).
Acetyl adenylate <=> Acetyl-CoA. Acetyl adenylate + CoA <=> AMP + Acetyl-CoA (R00236, EC 6.2.1.1). Catalysed by acetyl-CoA synthetase: acs.
Acetyl-CoA => Acetoacetyl-CoA. 2 Acetyl-CoA <=> CoA + Acetoacetyl-CoA (R00238, EC 2.3.1.9). Catalysed by acetyl-CoA C-acetyltransferase: yqeF (G2583_3501).
Acetyl-CoA => (S)-Malate. (S)-Malate + CoA <=> Acetyl-CoA + H2O + Glyoxylate (R00472, EC 2.3.3.9). Catalysed by malate synthase: glcB (G2583_3694), aceB (G2583_4831).
(S)-Malate <=> Pyruvate. (S)-Malate + NAD+ <=> Pyruvate + CO2 + NADH + H+ (R00214, EC 1.1.1.38). Catalysed by malate dehydrogenase (oxaloacetate-decarboxylating): maeA (G2583_1842).
Pyruvate => Acetate. Pyruvate + Ubiquinone + H2O <=> Acetate + Ubiquinol + CO2 (R03145, EC 1.2.5.1). Catalysed by pyruvate dehydrogenase (quinone): poxB (G2583_1108).
Acetyl-CoA => Malonyl-CoA. ATP + Acetyl-CoA + HCO3- <=> ADP + Orthophosphate + Malonyl-CoA (R00742, EC 6.4.1.2). Catalysed by acetyl-CoA carboxylase, biotin carboxylase subunit: accC (G2583_3975); acetyl-CoA carboxylase carboxyl transferase subunit alpha: accA (G2583_0188); acetyl-CoA carboxylase carboxyl transferase subunit beta: accD (G2583_2853); acetyl-CoA carboxylase biotin carboxyl carrier protein: accB (G2583_3974).
Acetyl-CoA => alpha-Isopropylmalate. alpha-Isopropylmalate + CoA <=> Acetyl-CoA + 3-Methyl-2-oxobutanoic acid + H2O (R01213, EC 2.3.3.13). Catalysed by 2-isopropylmalate synthase: leuA (G2583_0078).
Pyruvate <=> (R)-Lactate. (R)-Lactate + Quinone <=> Pyruvate + Hydroquinone (R11591, EC 1.1.5.12). Catalysed by D-lactate dehydrogenase (quinone): dld (G2583_2670).
(R)-Lactate <=> Pyruvate. (R)-Lactate + NAD+ <=> Pyruvate + NADH + H+ (R00704, EC 1.1.1.28). Catalysed by D-lactate dehydrogenase (quinone): dld; D-lactate dehydrogenase: ldhA (G2583_1757).
Oxaloacetate <=> Phosphoenolpyruvate. ATP + Oxaloacetate <=> ADP + Phosphoenolpyruvate + CO2 (R00341, EC 4.1.1.49). Catalysed by phosphoenolpyruvate carboxykinase (ATP): pck (G2583_4100).
Phosphoenolpyruvate => Pyruvate. Nucleoside triphosphate + Pyruvate <=> NDP + Phosphoenolpyruvate (R02320, EC 2.7.1.40). Catalysed by pyruvate kinase: pykF, pykA.
(S)-Malate <=> Fumarate. (S)-Malate <=> Fumarate + H2O (R01082, EC 4.2.1.2). Catalysed by fumarate hydratase D: ydhZ (G2583_2070); fumarate hydratase, class I: fumA (G2583_0888), fumA (G2583_2006), fumB (G2583_4948); fumarate hydratase, class II: fumC (G2583_2005); fumarate hydratase E: yggD (G2583_3588).
Fumarate => Succinate. Quinone + Succinate <=> Hydroquinone + Fumarate (R02164, EC 1.3.5.1). Catalysed by succinate dehydrogenase flavoprotein subunit: frdA (G2583_4983); succinate dehydrogenase iron-sulfur subunit: frdB (G2583_4982); succinate dehydrogenase subunit C: frdC (G2583_4981); succinate dehydrogenase subunit D: frdD (G2583_4980).
(S)-Malate <=> Oxaloacetate. (S)-Malate + FAD <=> Oxaloacetate + FADH2 (R01257, EC 1.1.5.4). Catalysed by malate dehydrogenase (quinone): mqo (G2583_2751).
(S)-Lactate => Pyruvate. (S)-Lactate + 2 Ferricytochrome c <=> Pyruvate + 2 Ferrocytochrome c + 2 H+ (R00196, EC 1.1.2.3). Catalysed by L-lactate dehydrogenase (cytochrome): lldD (G2583_4344).
Ethanol <=> Acetaldehyde. Ethanol + NADP+ <=> Acetaldehyde + NADPH + H+ (R00746, EC 1.1.1.2). Catalysed by alcohol/geraniol dehydrogenase (NADP+): yjgB (G2583_5094); alcohol dehydrogenase (NADP+): yahK (G2583_0435).
Acetaldehyde <=> Acetyl-CoA. Acetaldehyde + CoA + NAD+ <=> Acetyl-CoA + NADH + H+ (R00228, EC 1.2.1.10). Catalysed by aldehyde dehydrogenase: eutE (G2583_2977); acetaldehyde dehydrogenase / alcohol dehydrogenase: adhE (G2583_1513); acetaldehyde dehydrogenase: mhpF (G2583_0464).
Acetaldehyde <=> Acetate. Acetaldehyde + NADP+ + H2O <=> Acetate + NADPH + H+ (R00711, EC 1.2.1.-). Catalysed by aldehyde dehydrogenase: aldB (G2583_4323).
Ethanol <=> Acetaldehyde. Ethanol + NAD+ <=> Acetaldehyde + NADH + H+ (R00754, EC 1.1.1.1). Catalysed by S-(hydroxymethyl)glutathione dehydrogenase / alcohol dehydrogenase: frmA (G2583_0469); alcohol dehydrogenase: eutG (G2583_2975); acetaldehyde dehydrogenase / alcohol dehydrogenase: adhE; alcohol dehydrogenase, propanol-preferring: adhP (G2583_1841); alcohol dehydrogenase: yiaY (G2583_4325).
(R)-S-Lactoylglutathione => (R)-Lactate. (R)-S-Lactoylglutathione + H2O <=> Glutathione + (R)-Lactate (R01736, EC 3.1.2.6). Catalysed by hydroxyacylglutathione hydrolase: gloB (G2583_0216), ycbL (G2583_1162).
(R)-Lactaldehyde <=> Methylglyoxal. (R)-Lactaldehyde + NAD+ <=> Methylglyoxal + NADH + H+ (R02527, EC 1.1.1.79). Catalysed by glyoxylate/hydroxypyruvate reductase: ghrA (G2583_1291).
Methylglyoxal => Pyruvate. Methylglyoxal + NAD+ + H2O <=> Pyruvate + NADH + H+ (R00203, EC 1.2.1.22). Catalysed by lactaldehyde dehydrogenase / glycolaldehyde dehydrogenase: aldA (G2583_1777).
(S)-Lactaldehyde => (S)-Lactate. (S)-Lactaldehyde + NAD+ + H2O <=> (S)-Lactate + NADH + H+ (R01446, EC 1.2.1.22). Catalysed by lactaldehyde dehydrogenase / glycolaldehyde dehydrogenase: aldA.
Methylglyoxal => (R)-Lactate. (R)-Lactate <=> Methylglyoxal + H2O (R09796, EC 4.2.1.130). Catalysed by D-lactate dehydratase / protein deglycase: hchA (G2583_2417).
(R)-S-Lactoylglutathione <=> Methylglyoxal. (R)-S-Lactoylglutathione <=> Glutathione + Methylglyoxal (R02530, EC 4.4.1.5). Catalysed by lactoylglutathione lyase: gloA (G2583_2046).

[Other genes on the map]
ghrB (G2583_4295): 2-ketogluconate reductase [K00090; EC 1.1.1.79, 1.1.1.81, 1.1.1.215]
ycgM (G2583_1440): Fumarylacetoacetate hydrolase family protein [K29029; EC 5.3.2.2]

[Compounds on the reference map, across all species]
Pyruvate; Acetyl-CoA; Acetate; Oxaloacetate; Succinate; Formate; Thiamin diphosphate; Phosphoenolpyruvate; Malonyl-CoA; Acetaldehyde; Fumarate; (S)-Malate; (S)-Lactate; Acetyl phosphate; (R)-Lactate; Acetoacetyl-CoA; (S)-Lactaldehyde; Ethanol; Methylglyoxal; (R)-Lactaldehyde; (R)-2-Hydroxybutane-1,2,4-tricarboxylate; (R)-2-Ethylmalate; alpha-Isopropylmalate; Acetylenedicarboxylate; (R)-S-Lactoylglutathione; 2-Hydroxyethylenedicarboxylate; 2-(alpha-Hydroxyethyl)thiamine diphosphate; Acetyl adenylate; 2-Propylmalate; Enzyme N6-(lipoyl)lysine; Enzyme N6-(dihydrolipoyl)lysine; [Dihydrolipoyllysine-residue acetyltransferase] S-acetyldihydrolipoyllysine

[Modules complete in this genome]
Phosphate acetyltransferase-acetate kinase pathway, acetyl-CoA => acetate (M00579)
CAM (Crassulacean acid metabolism), dark (M00168)
Pyruvate oxidation, pyruvate => acetyl-CoA (M00307)

[Related pathways]
Glycolysis / Gluconeogenesis; Citrate cycle (TCA cycle); Fatty acid biosynthesis; Alanine, aspartate and glutamate metabolism; Glycine, serine and threonine metabolism; Valine, leucine and isoleucine biosynthesis; Lysine biosynthesis; Glyoxylate and dicarboxylate metabolism; Propanoate metabolism; Butanoate metabolism; Nicotinate and nicotinamide metabolism
